Pathway: Biosynthesis of secondary metabolites - Nonomuraea coxensis (part 2 of 3)
KEGG pathway ncx01110
Organism: Nonomuraea coxensis (Prokaryotes > Bacteria > Actinomycetota > Nonomuraea)
Derived from the reference map by orthology, which does not show that the pathway is active here.

[Trehalose biosynthesis, D-glucose-1P => trehalose (module M00565, partly present)]
Step 3: Amylose <=> Starch (R02110, EC 2.4.1.18). Catalysed by 1,4-alpha-glucan branching enzyme: glgB (Nocox_35435).
Step 4: Starch <=> Maltodextrin. Starch + n H2O <=> (n+1) Maltodextrin (R11261, EC 3.2.1.68). Catalysed by isoamylase: glgX1 (Nocox_07735), glgX2 (Nocox_29830).
Step 5: Maltodextrin <=> 1-alpha-D-[(1->4)-alpha-D-Glucosyl](n-1)-alpha-D-glucopyranoside (R01824, EC 5.4.99.15). Catalysed by (1->4)-alpha-D-glucan 1-alpha-D-glucosylmutase: treY (Nocox_07740).
Step 6: 1-alpha-D-[(1->4)-alpha-D-Glucosyl](n-1)-alpha-D-glucopyranoside <=> alpha,alpha-Trehalose. 1-alpha-D-[(1->4)-alpha-D-Glucosyl](n-1)-alpha-D-glucopyranoside + H2O <=> alpha,alpha-Trehalose + Maltodextrin (R11256, EC 3.2.1.141). Catalysed by maltooligosyltrehalose trehalohydrolase: treZ1 (Nocox_07745), treZ2 (Nocox_23955).

[Phenylalanine biosynthesis, chorismate => phenylpyruvate => phenylalanine (module M00024, partly present)]
Step 1: Chorismate <=> Prephenate (R01715, EC 5.4.99.5). Catalysed by chorismate mutase: tyrA (Nocox_32790); chorismate mutase: aroH1 (Nocox_16015).
Step 2: Prephenate <=> Phenylpyruvate. Prephenate <=> Phenylpyruvate + H2O + CO2 (R01373, EC 4.2.1.51). Catalysed by prephenate dehydratase: pheA (Nocox_00700).
Step 3: Phenylpyruvate <=> L-Phenylalanine. L-Phenylalanine + 2-Oxoglutarate <=> Phenylpyruvate + L-Glutamate (R00694, EC 2.6.1.1, 2.6.1.9). Catalysed by aspartate aminotransferase: Nocox_04130, Nocox_42010; histidinol-phosphate aminotransferase: pat, hisC.

[dTDP-L-megosamine biosynthesis (module M00800, partly present)]
Step 1: dTDP-4-oxo-6-deoxy-D-glucose <=> dTDP-3,4-dioxo-2,6-dideoxy-D-glucose. dTDP-4-oxo-6-deoxy-D-glucose <=> dTDP-3,4-dioxo-2,6-dideoxy-D-glucose + H2O (R05518, EC 4.2.1.159). Catalysed by dTDP-4-dehydro-6-deoxy-alpha-D-glucopyranose 2,3-dehydratase: Nocox_25610.
Step 2: dTDP-3,4-dioxo-2,6-dideoxy-D-glucose <=> dTDP-3-amino-2,3,6-trideoxy-4-keto-D-glucose. dTDP-3,4-dioxo-2,6-dideoxy-D-glucose + L-Glutamate <=> dTDP-3-amino-2,3,6-trideoxy-4-keto-D-glucose + 2-Oxoglutarate (R06631, EC 2.6.1.-). Catalysed by dTDP-3-amino-2,3,6-trideoxy-4-keto-D-glucose/dTDP-3-amino-3,4,6-trideoxy-alpha-D-glucose/dTDP-2,6-dideoxy-D-kanosamine transaminase: fdtB (Nocox_25585).
Step 3: dTDP-3-amino-2,3,6-trideoxy-4-keto-D-glucose <=> dTDP-3-N,N-dimethylamino-2,3,6-trideoxy-4-keto-D-glucose. Reaction R11045. No gene is listed for this step.
Step 4: dTDP-3-N,N-dimethylamino-2,3,6-trideoxy-4-keto-D-glucose <=> dTDP-3-N,N-dimethylamino-4-oxo-2,3,6-trideoxy-L-allose (R11046, EC 5.1.3.-). Catalysed by 5-epimerase: novW (Nocox_25595).
Step 5: dTDP-3-N,N-dimethylamino-4-oxo-2,3,6-trideoxy-L-allose <=> dTDP-L-megosamine. Reaction R11047. No gene is listed for this step.

[Further reactions]
* Malonyl-CoA <=> 3,5,7,9,11,13,15-Heptaoxo-hexadecanoyl-[acp]. 8 Malonyl-CoA + Acyl-carrier protein <=> 3,5,7,9,11,13,15-Heptaoxo-hexadecanoyl-[acp] + 8 CO2 + 8 CoA (R09258, EC 2.3.1.-). Catalysed by minimal PKS ketosynthase (KS/KS alpha): Nocox_12685; minimal PKS chain-length factor (CLF/KS beta): Nocox_12790; minimal PKS acyl carrier protein: Nocox_12785.
* 3,5,7,9,11,13,15-Heptaoxo-hexadecanoyl-[acp] <=> 7,9,12-Octaketide intermediate 1 (R09259). Catalysed by minimal PKS ketosynthase (KS/KS alpha): Nocox_12685; minimal PKS chain-length factor (CLF/KS beta): Nocox_12790; minimal PKS acyl carrier protein: Nocox_12785.
* 7,9,12-Octaketide intermediate 3 <=> Octaketide bicyclic intermediate. 7,9,12-Octaketide intermediate 3 <=> Octaketide bicyclic intermediate + H2O (R09305, EC 4.-.-.-). Catalysed by cyclase: cphA (Nocox_39305).
* Malonamoyl-[acyl-carrier protein] + Malonyl-CoA <=> 18-Carbamoyl-3,5,7,9,11,13,15,17-octaoxooctadecanoyl-[acp]. Malonamoyl-[acyl-carrier protein] + 8 Malonyl-CoA <=> 18-Carbamoyl-3,5,7,9,11,13,15,17-octaoxooctadecanoyl-[acp] + 8 CO2 + 8 CoA (R11516, EC 2.3.1.260). Catalysed by minimal PKS ketosynthase (KS/KS alpha): Nocox_12685; minimal PKS chain-length factor (CLF/KS beta): Nocox_12790; minimal PKS acyl carrier protein: Nocox_12785.
* Malonyl-CoA <=> 3,5,7,9,11,13,15,17,19-Nonaoxo-eicosanoyl-[acp]. 10 Malonyl-CoA + Acyl-carrier protein <=> 3,5,7,9,11,13,15,17,19-Nonaoxo-eicosanoyl-[acp] + 10 CO2 + 10 CoA (R06643, EC 2.3.1.235, 2.3.1.-). Catalysed by minimal PKS ketosynthase (KS/KS alpha): Nocox_12685; minimal PKS chain-length factor (CLF/KS beta): Nocox_12790; minimal PKS acyl carrier protein: Nocox_12785.
* 3-Oxo-OPC8-CoA <=> OPC6-CoA. OPC6-CoA + Acetyl-CoA <=> CoA + 3-Oxo-OPC8-CoA (R07891, EC 2.3.1.16). Catalysed by acetyl-CoA acyltransferase: pcaF1 (Nocox_04060), paaJ1 (Nocox_09745), pcaF2 (Nocox_20905), fadA1 (Nocox_35545), paaJ3 (Nocox_30035).
* 3-Oxo-OPC6-CoA <=> OPC4-CoA. OPC4-CoA + Acetyl-CoA <=> CoA + 3-Oxo-OPC6-CoA (R07895, EC 2.3.1.16). Catalysed by acetyl-CoA acyltransferase: pcaF1, paaJ1, pcaF2, fadA1, paaJ3.
* 3-Oxo-OPC4-CoA <=> (+)-7-Isojasmonic acid CoA. (+)-7-Isojasmonic acid CoA + Acetyl-CoA <=> CoA + 3-Oxo-OPC4-CoA (R07899, EC 2.3.1.16). Catalysed by acetyl-CoA acyltransferase: pcaF1, paaJ1, pcaF2, fadA1, paaJ3.
* Acetyl-CoA <=> Acetoacetyl-CoA. 2 Acetyl-CoA <=> CoA + Acetoacetyl-CoA (R00238, EC 2.3.1.16, 2.3.1.9). Catalysed by acetyl-CoA C-acetyltransferase: pcaF1, Nocox_06580, caiD3 (Nocox_06960), Nocox_08125, paaJ1, pcaF2, bktB (Nocox_20975), Nocox_20985, yhfS (Nocox_23425), fadA1, Nocox_35865, fadA2 (Nocox_37370); acetyl-CoA acyltransferase: pcaF1, paaJ1, pcaF2, fadA1, paaJ3.
* 5-Methylphenazine-1-carboxylate <=> Pyocyanine. 5-Methylphenazine-1-carboxylate + NADH + Oxygen <=> Pyocyanine + NAD+ + CO2 + H2O (R11346, EC 1.14.13.218). Catalysed by 5-methylphenazine-1-carboxylate 1-monooxygenase: xlnD1 (Nocox_08730).
* 2-Phosphoglycolate <=> Glycolate. 2-Phosphoglycolate + H2O <=> Glycolate + Orthophosphate (R01334, EC 3.1.3.18). Catalysed by phosphoglycolate phosphatase: gph5 (Nocox_39005).
* Glycolate + Oxygen <=> Glyoxylate + Hydrogen peroxide (R00475, EC 1.1.3.15). Catalysed by glycolate dehydrogenase FAD-linked subunit: Nocox_10530, Nocox_28905; glycolate dehydrogenase FAD-binding subunit: Nocox_10525; glycolate dehydrogenase iron-sulfur subunit: lutA1 (Nocox_10520).
* Hydrogen peroxide <=> Oxygen. 2 Hydrogen peroxide <=> Oxygen + 2 H2O (R00009, EC 1.11.1.6). Catalysed by catalase: katE (Nocox_32655).
* Glyoxylate + L-Glutamate <=> 2-Oxoglutarate + Glycine. Glycine + 2-Oxoglutarate <=> Glyoxylate + L-Glutamate (R00372, EC 2.6.1.-). Catalysed by 2-aminoadipate transaminase: lysN4 (Nocox_42445).
* Glycine <=> L-Serine. 5,10-Methylenetetrahydrofolate + Glycine + H2O <=> Tetrahydrofolate + L-Serine (R00945, EC 2.1.2.1). Catalysed by glycine hydroxymethyltransferase: glyA1 (Nocox_07975), glyA2 (Nocox_29755).
* Glycine <=> Ammonia. Glycine + Tetrahydrofolate + NAD+ <=> 5,10-Methylenetetrahydrofolate + Ammonia + CO2 + NADH + H+ (R01221, EC 1.4.1.27). Catalysed by glycine cleavage system P protein (glycine dehydrogenase): gcvP (Nocox_18920); dihydrolipoyl dehydrogenase: pdhD (Nocox_14470), lpdC (Nocox_39505); glycine cleavage system T protein (aminomethyltransferase): gcvT1 (Nocox_08430); glycine cleavage system H protein: gcvH (Nocox_08425).
* 2-Methoxy-6-all-trans-polyprenyl-1,4-benzoquinol <=> 5-Methoxy-2-methyl-3-(all-trans-polyprenyl)benzene-1,4-diol. S-Adenosyl-L-methionine + 2-Methoxy-6-all-trans-polyprenyl-1,4-benzoquinol <=> S-Adenosyl-L-homocysteine + 5-Methoxy-2-methyl-3-(all-trans-polyprenyl)benzene-1,4-diol (R09737, EC 2.1.1.201). Catalysed by demethylmenaquinone methyltransferase / 2-methoxy-6-polyprenyl-1,4-benzoquinol methylase: ubiE1.
* D-Fructose 6-phosphate <=> D-Mannose 6-phosphate. D-Mannose 6-phosphate <=> D-Fructose 6-phosphate (R00772, EC 5.3.1.8). Catalysed by mannose-6-phosphate isomerase: manA1 (Nocox_24385); glucose/mannose-6-phosphate isomerase: Nocox_06050.
* D-Mannose 6-phosphate <=> D-Mannose 1-phosphate (R01818, EC 5.4.2.8). Catalysed by phosphomannomutase: Nocox_05170; mannose-1-phosphate guanylyltransferase / phosphomannomutase: hddC2 (Nocox_18895).
* D-Mannose 1-phosphate <=> GDP-mannose. GTP + D-Mannose 1-phosphate <=> Diphosphate + GDP-mannose (R00885, EC 2.7.7.13). Catalysed by mannose-1-phosphate guanylyltransferase: hddC1 (Nocox_05925); mannose-1-phosphate guanylyltransferase / phosphomannomutase: hddC2.
* L-Galactose <=> L-Galactono-1,4-lactone. L-Galactose + NAD+ <=> L-Galactono-1,4-lactone + NADH + H+ (R07675, EC 1.1.1.122). Catalysed by D-threo-aldose 1-dehydrogenase: fdh (Nocox_35570).
* Tetracenomycin A2 <=> Tetracenomycin C. Tetracenomycin A2 + 2 Oxygen + H2O + 2 NADPH + 2 H+ <=> Tetracenomycin C + 2 NADP+ + 2 H2O (R06704, EC 1.14.13.200). Catalysed by tetracenomycin A2 monooxygenase-dioxygenase: tfdB2 (Nocox_12825).
* Tetracenomycin B2 <=> 8-Demethyltetracenomycin C. Tetracenomycin B2 + 2 Oxygen + H2O + 2 NADPH + 2 H+ <=> 8-Demethyltetracenomycin C + 2 NADP+ + 2 H2O (R10954, EC 1.14.13.200). Catalysed by tetracenomycin A2 monooxygenase-dioxygenase: tfdB2.
* Anthraniloyl-CoA <=> 2-Methylquinolin-4-ol. Anthraniloyl-CoA + 2 Malonyl-CoA <=> 2-Methylquinolin-4-ol + 3 CO2 + 3 CoA (R12049, EC 2.3.1.-). Catalysed by acyl carrier protein: acpP (Nocox_12415), Nocox_25560, acpM (Nocox_31030).
* Indoleglycerol phosphate <=> Indole. Indoleglycerol phosphate <=> Indole + D-Glyceraldehyde 3-phosphate (R02340, EC 4.2.1.20). Catalysed by tryptophan synthase alpha chain: trpA1, trpA2; tryptophan synthase beta chain: trpB1, trpB2; tryptophan synthase beta chain: trpB3.
* L-Methionine <=> S-Adenosyl-L-methionine. Orthophosphate + Diphosphate + S-Adenosyl-L-methionine <=> ATP + L-Methionine + H2O (R00177, EC 2.5.1.6). Catalysed by S-adenosylmethionine synthetase: metK (Nocox_15140).
* L-4-Hydroxyphenylglycine + L-Arginine + L-Serine <=> Nocardicin G. 5 ATP + 3 L-4-Hydroxyphenylglycine + L-Arginine + L-Serine + H2O <=> 5 AMP + 5 Diphosphate + Nocardicin G + L-4-Hydroxyphenylglycyl-L-arginine (R10880). Catalysed by MbtH protein: noc19 (Nocox_13370), Nocox_13670, Nocox_19915, Nocox_20050, Nocox_26470.
* L-Tryptophan <=> Tryptamine. L-Tryptophan <=> Tryptamine + CO2 (R00685, EC 4.1.1.105, 4.1.1.28). Catalysed by aromatic-L-amino-acid/L-tryptophan decarboxylase: ddc2 (Nocox_18585).
* dTDP-3-methyl-4-oxo-2,6-dideoxy-D-glucose <=> dTDP-3-methyl-4-oxo-2,6-dideoxy-L-allose (R08934, EC 5.1.3.-). Catalysed by 5-epimerase: novW.
* dTDP-4-oxo-2,6-dideoxy-D-allose <=> dTDP-4-oxo-2,6-dideoxy-L-mannose (R06433, EC 5.1.3.-). Catalysed by 5-epimerase: novW.
* 2-Hydroxy-5-methyl-1-naphthoate <=> 2,7-Dihydroxy-5-methyl-1-naphthoate. 2-Hydroxy-5-methyl-1-naphthoate + 2 Reduced ferredoxin + 2 H+ + Oxygen <=> 2,7-Dihydroxy-5-methyl-1-naphthoate + 2 Oxidized ferredoxin + H2O (R10796, EC 1.14.15.31). Catalysed by 2-hydroxy-5-methyl-1-naphthoate 7-hydroxylase: Nocox_13485, Nocox_24380.
* (S)-beta-Tyrosyl-[pcp] <=> (S)-3-Chloro-beta-tyrosyl-[pcp]. (S)-beta-Tyrosyl-[pcp] + FADH2 + Cl- + Oxygen + H+ <=> (S)-3-Chloro-beta-tyrosyl-[pcp] + FAD + 2 H2O (R11368, EC 1.14.19.-). Catalysed by FAD-dependent halogenase: noc24 (Nocox_13395).
* dTDP-3-oxo-4,6-dideoxy-D-glucose <=> dTDP-3-amino-3,4,6-trideoxy-D-glucose. dTDP-3-oxo-4,6-dideoxy-D-glucose + L-Glutamate <=> dTDP-3-amino-3,4,6-trideoxy-D-glucose + 2-Oxoglutarate (R06426, EC 2.6.1.106). Catalysed by dTDP-3-amino-2,3,6-trideoxy-4-keto-D-glucose/dTDP-3-amino-3,4,6-trideoxy-alpha-D-glucose/dTDP-2,6-dideoxy-D-kanosamine transaminase: fdtB.
* dTDP-3-oxo-2,6-dideoxy-D-glucose <=> dTDP-2,6-dideoxy-D-kanosamine (R08928). Catalysed by dTDP-3-amino-2,3,6-trideoxy-4-keto-D-glucose/dTDP-3-amino-3,4,6-trideoxy-alpha-D-glucose/dTDP-2,6-dideoxy-D-kanosamine transaminase: fdtB.
* (R)-2-Aza-beta-tyrosyl-[pcp] <=> (R)-2-Aza-3-chloro-beta-tyrosyl-[pcp]. (R)-2-Aza-beta-tyrosyl-[pcp] + FADH2 + Cl- + Oxygen + H+ <=> (R)-2-Aza-3-chloro-beta-tyrosyl-[pcp] + FAD + 2 H2O (R11393, EC 1.14.19.-). Catalysed by FAD-dependent halogenase: noc24.
* Fe-coproporphyrin III <=> Heme. Fe-coproporphyrin III + 2 S-Adenosyl-L-methionine <=> Heme + 2 CO2 + 2 5'-Deoxyadenosine + 2 L-Methionine (R12002, EC 1.3.98.6). Catalysed by AdoMet-dependent heme synthase: albA3 (Nocox_06975).
* Fe-coproporphyrin III <=> Heme. Fe-coproporphyrin III + 2 Hydrogen peroxide <=> Heme + 2 CO2 + 4 H2O (R11522, EC 1.3.98.5). Catalysed by hydrogen peroxide-dependent heme synthase: Nocox_29950.
* L-Arogenate <=> L-Phenylalanine. L-Arogenate <=> L-Phenylalanine + H2O + CO2 (R00691, EC 4.2.1.51). Catalysed by prephenate dehydratase: pheA.
* O-Acetyl-L-serine + Hydrogen sulfide <=> L-Cysteine. O-Acetyl-L-serine + Hydrogen sulfide <=> L-Cysteine + Acetate (R00897, EC 2.5.1.47). Catalysed by cysteine synthase: cysK (Nocox_04655), sbnA3 (Nocox_34855).
* trans,trans-Farnesyl diphosphate <=> di-trans,poly-cis-Undecaprenyl diphosphate. trans,trans-Farnesyl diphosphate + 8 Isopentenyl diphosphate <=> di-trans,poly-cis-Undecaprenyl diphosphate + 8 Diphosphate (R06447, EC 2.5.1.31). Catalysed by undecaprenyl diphosphate synthase: Nocox_33245.
* trans,trans-Farnesyl diphosphate <=> (1E,4S,5E,7R)-Germacra-1(10),5-dien-11-ol. trans,trans-Farnesyl diphosphate + H2O <=> (1E,4S,5E,7R)-Germacra-1(10),5-dien-11-ol + Diphosphate (R07647, EC 4.2.3.22). Catalysed by germacradienol/geosmin synthase: cyc2 (Nocox_40695).
* (1E,4S,5E,7R)-Germacra-1(10),5-dien-11-ol <=> Geosmin. (1E,4S,5E,7R)-Germacra-1(10),5-dien-11-ol + H2O <=> Geosmin + Acetone (R09487, EC 4.1.99.16). Catalysed by germacradienol/geosmin synthase: cyc2.
* Acyl-carrier protein + Malonyl-CoA <=> Malonyl-[acyl-carrier protein]. Malonyl-CoA + Acyl-carrier protein <=> CoA + Malonyl-[acyl-carrier protein] (R01626, EC 2.3.1.39). Catalysed by [acyl-carrier-protein] S-malonyltransferase: Nocox_04950, pksC (Nocox_25525), fabD (Nocox_31020).
* Ultra-long-chain mono-unsaturated trans-2-enoyl-[acyl-carrier protein] <=> Ultra-long-chain mono-unsaturated acyl-[acyl-carrier protein]. Ultra-long-chain mono-unsaturated acyl-[acyl-carrier protein] + NAD+ <=> Ultra-long-chain mono-unsaturated trans-2-enoyl-[acyl-carrier protein] + NADH + H+ (R13269, EC 1.3.1.118). Catalysed by meromycolic acid enoyl-[acyl-carrier protein] reductase: inhA2 (Nocox_26320).
* Ultra-long-chain di-unsaturated trans-2-enoyl-[acyl-carrier protein] <=> Ultra-long-chain di-unsaturated acyl-[acyl-carrier protein]. Ultra-long-chain di-unsaturated acyl-[acyl-carrier protein] + NAD+ <=> Ultra-long-chain di-unsaturated trans-2-enoyl-[acyl-carrier protein] + NADH + H+ (R13273, EC 1.3.1.118). Catalysed by meromycolic acid enoyl-[acyl-carrier protein] reductase: inhA2.
* Malonyl-CoA <=> 3,5-Dihydroxyphenylacetyl-CoA. 4 Malonyl-CoA <=> 3,5-Dihydroxyphenylacetyl-CoA + 3 CoA + 4 CO2 + H2O (R06625, EC 2.3.1.246). Catalysed by 3,5-dihydroxyphenylacetyl-CoA synthase: noc8 (Nocox_13295); isomerase DpgB: noc7 (Nocox_13290); dehydration protein DpgD: noc5 (Nocox_13280).
* 3,5-Dihydroxyphenylacetyl-CoA <=> 3,5-Dihydroxyphenylglyoxylate. 3,5-Dihydroxyphenylacetyl-CoA + Oxygen <=> 3,5-Dihydroxyphenylglyoxylate + CoA (R06624, EC 1.13.11.80). Catalysed by (3,5-dihydroxyphenyl)acetyl-CoA 1,2-dioxygenase: noc6 (Nocox_13285).
* Propanoyl-CoA + Malonyl-CoA <=> 3,5,7,9,11,13,15,17,19-Nonaoxo-henicosanoyl-[acp]. Propanoyl-CoA + 9 Malonyl-CoA + Acyl-carrier protein <=> 3,5,7,9,11,13,15,17,19-Nonaoxo-henicosanoyl-[acp] + 9 CO2 + 9 CoA (R06644, EC 2.3.1.-). Catalysed by minimal PKS ketosynthase (KS/KS alpha): Nocox_12685; minimal PKS chain-length factor (CLF/KS beta): Nocox_12790; minimal PKS acyl carrier protein: Nocox_12785.
* Acetyl-CoA <=> Malonyl-CoA. ATP + Acetyl-CoA + HCO3- <=> ADP + Orthophosphate + Malonyl-CoA (R00742, EC 6.4.1.2). Catalysed by acetyl-CoA carboxylase, biotin carboxylase subunit: accC1 (Nocox_12740), accC2 (Nocox_33525), accA5 (Nocox_36030); acetyl-CoA carboxylase biotin carboxyl carrier protein: accB1 (Nocox_12745), accB2 (Nocox_33530), Nocox_36025; acetyl-CoA/propionyl-CoA/long-chain acyl-CoA carboxylase, biotin carboxylase, biotin carboxyl carrier protein: cfiB1 (Nocox_05380), cfiB2 (Nocox_19770); acetyl-CoA/propionyl-CoA carboxylase carboxyl transferase subunit: accD3 (Nocox_25660), accD6 (Nocox_31040).
* Acetaldehyde <=> Acetate. Acetaldehyde + NAD+ + H2O <=> Acetate + NADH + H+ (R00710, EC 1.2.1.3). Catalysed by aldehyde dehydrogenase (NAD+): aldA1 (Nocox_02980), betB2 (Nocox_11400), ald3 (Nocox_32165), geoB (Nocox_34785).
* Acetate <=> Acetyl-CoA. ATP + Acetate + CoA <=> AMP + Diphosphate + Acetyl-CoA (R00235, EC 6.2.1.1). Catalysed by acetyl-CoA synthetase: acsA1 (Nocox_01650), acsA3 (Nocox_09255).
* Propanoyl-CoA + Acetyl-CoA <=> 2-Methylacetoacetyl-CoA. Propanoyl-CoA + Acetyl-CoA <=> CoA + 2-Methylacetoacetyl-CoA (R00927, EC 2.3.1.16). Catalysed by acetyl-CoA acyltransferase: pcaF1, paaJ1, pcaF2, fadA1, paaJ3.
* cis-beta-D-Glucosyl-2-hydroxycinnamate <=> cis-2-Hydroxycinnamate. cis-beta-D-Glucosyl-2-hydroxycinnamate + H2O <=> cis-2-Hydroxycinnamate + D-Glucose (R04998, EC 3.2.1.21). Catalysed by beta-glucosidase: bglB1 (Nocox_05230), xyl3A (Nocox_05305), bglX1 (Nocox_11995), bglB2 (Nocox_14420), bglB4 (Nocox_17785), bglX4 (Nocox_31120); beta-glucosidase: bglA2 (Nocox_07570), bglA3 (Nocox_10995), bglB3 (Nocox_17720), Nocox_26510, bglA4 (Nocox_34770).
* Malonyl-CoA <=> Dodecanoyl-[acyl-carrier protein]. Malonyl-CoA + Acetyl-CoA <=> Dodecanoyl-[acyl-carrier protein] (R11671). Catalysed by 3-oxoacyl-[acyl-carrier protein] reductase: fabG1 (Nocox_03145), fabG4 (Nocox_04735), fabG9 (Nocox_09645), fabG10 (Nocox_09820), fabG12 (Nocox_12770), fabG13 (Nocox_12815), fabG15 (Nocox_13490), fabG17 (Nocox_17970), fabG20 (Nocox_20910), fabG21 (Nocox_20920), fabG23 (Nocox_25565), fabG24 (Nocox_26325), fabG25 (Nocox_27725), ped (Nocox_31515), bdcA1 (Nocox_32115), bdcA2 (Nocox_32160), fabG27 (Nocox_38225); [acyl-carrier-protein] S-malonyltransferase: Nocox_04950, pksC, fabD.
* L-Aspartate <=> Oxaloacetate. L-Aspartate + 2-Oxoglutarate <=> Oxaloacetate + L-Glutamate (R00355, EC 2.6.1.1). Catalysed by aspartate aminotransferase: Nocox_04130, Nocox_42010.
* Phosphoenolpyruvate + Glycerone <=> Pyruvate + Glycerone phosphate (R01012, EC 2.7.1.121). Catalysed by phosphoenolpyruvate---glycerone phosphotransferase subunit DhaK: dhaK (Nocox_16165).
* Glycerone phosphate <=> sn-Glycerol 1-phosphate. sn-Glycerol 1-phosphate + NAD+ <=> Glycerone phosphate + NADH + H+ (R05679, EC 1.1.1.261). Catalysed by glycerol-1-phosphate dehydrogenase [NAD(P)+]: egsA (Nocox_05850).
* Glycerone phosphate <=> sn-Glycerol 1-phosphate. sn-Glycerol 1-phosphate + NADP+ <=> Glycerone phosphate + NADPH + H+ (R05680, EC 1.1.1.261). Catalysed by glycerol-1-phosphate dehydrogenase [NAD(P)+]: egsA.
* Pyruvate <=> Phosphoenolpyruvate. ATP + Pyruvate + H2O <=> AMP + Phosphoenolpyruvate + Orthophosphate (R00199, EC 2.7.9.2). Catalysed by pyruvate, water dikinase: ppsA5 (Nocox_20330).
* Pyruvate <=> Phosphoenolpyruvate. ATP + Pyruvate <=> ADP + Phosphoenolpyruvate (R00200, EC 2.7.1.40). Catalysed by pyruvate kinase: pyk (Nocox_15725).
* Pyruvate <=> Acetyl-CoA. Pyruvate + CoA + NAD+ <=> Acetyl-CoA + CO2 + NADH + H+ (R00209, EC 1.2.1.104). Catalysed by pyruvate dehydrogenase E1 component: aceE (Nocox_30970); dihydrolipoyl dehydrogenase: pdhD, lpdC; pyruvate dehydrogenase E2 component (dihydrolipoyllysine-residue acetyltransferase): pdhC1 (Nocox_22630).
* Pyruvate <=> Acetyl-CoA. 2 Reduced ferredoxin + Acetyl-CoA + CO2 + 2 H+ <=> 2 Oxidized ferredoxin + Pyruvate + CoA (R01196, EC 1.2.7.1, 1.2.7.11). Catalysed by pyruvate ferredoxin oxidoreductase alpha subunit: porA (Nocox_21205); pyruvate ferredoxin oxidoreductase beta subunit: porB (Nocox_21200); pyruvate ferredoxin oxidoreductase gamma subunit: padE (Nocox_21210); 2-oxoglutarate/2-oxoacid ferredoxin oxidoreductase subunit alpha: korA1 (Nocox_02435), korA2 (Nocox_38160); 2-oxoglutarate/2-oxoacid ferredoxin oxidoreductase subunit beta: korB1 (Nocox_02430), korB2 (Nocox_38155).
* Oxaloacetate <=> Phosphoenolpyruvate. GTP + Oxaloacetate <=> GDP + Phosphoenolpyruvate + CO2 (R00431, EC 4.1.1.32). Catalysed by phosphoenolpyruvate carboxykinase (GTP): pckG (Nocox_37180).
* Oxaloacetate <=> Phosphoenolpyruvate. ITP + Oxaloacetate <=> IDP + Phosphoenolpyruvate + CO2 (R00726, EC 4.1.1.32). Catalysed by phosphoenolpyruvate carboxykinase (GTP): pckG.
* Sinapyl alcohol <=> Syringyl lignin (R03919, EC 1.11.1.21). Catalysed by catalase-peroxidase: katG (Nocox_23695).
* 3,4-Dihydroxy-L-phenylalanine <=> Dopamine. 3,4-Dihydroxy-L-phenylalanine <=> Dopamine + CO2 (R02080, EC 4.1.1.28). Catalysed by aromatic-L-amino-acid/L-tryptophan decarboxylase: ddc2.
* Dopamine <=> 3,4-Dihydroxyphenylacetaldehyde. Dopamine + H2O + Oxygen <=> 3,4-Dihydroxyphenylacetaldehyde + Ammonia + Hydrogen peroxide (R04300, EC 1.4.3.4). Catalysed by monoamine oxidase: rebO (Nocox_35350).
* 3-(4-Hydroxyphenyl)pyruvate <=> (S)-4-Hydroxymandelate. 3-(4-Hydroxyphenyl)pyruvate + Oxygen <=> (S)-4-Hydroxymandelate + CO2 (R06632, EC 1.13.11.46). Catalysed by 4-hydroxymandelate synthase: noc2 (Nocox_13265).
* (S)-4-Hydroxymandelate <=> 4-Hydroxyphenylglyoxylate. (S)-4-Hydroxymandelate + Oxygen <=> 4-Hydroxyphenylglyoxylate + Hydrogen peroxide (R06633, EC 1.1.3.46). Catalysed by 4-hydroxymandelate oxidase: noc1 (Nocox_13260).
* 4-Hydroxyphenylglyoxylate <=> L-4-Hydroxyphenylglycine. 4-Hydroxyphenylglyoxylate + L-Tyrosine <=> L-4-Hydroxyphenylglycine + 3-(4-Hydroxyphenyl)pyruvate (R06626, EC 2.6.1.103). Catalysed by (S)-3,5-dihydroxyphenylglycine transaminase: noc3 (Nocox_13270).
* L-Tyrosine <=> 3-(4-Hydroxyphenyl)pyruvate. L-Tyrosine + 2-Oxoglutarate <=> 3-(4-Hydroxyphenyl)pyruvate + L-Glutamate (R00734, EC 2.6.1.1, 2.6.1.9). Catalysed by aspartate aminotransferase: Nocox_04130, Nocox_42010; histidinol-phosphate aminotransferase: pat, hisC.
* L-Tyrosine <=> Tyramine. L-Tyrosine <=> Tyramine + CO2 (R00736, EC 4.1.1.28). Catalysed by aromatic-L-amino-acid/L-tryptophan decarboxylase: ddc2.
* Coniferyl alcohol <=> Guaiacyl lignin (R02596, EC 1.11.1.21). Catalysed by catalase-peroxidase: katG.
* 4-Coumaryl alcohol <=> p-Hydroxyphenyl lignin (R04007, EC 1.11.1.21). Catalysed by catalase-peroxidase: katG.
* Isopentenyl diphosphate + Geranyl diphosphate <=> 2-cis,6-trans-Farnesyl diphosphate. Geranyl diphosphate + Isopentenyl diphosphate <=> 2-cis,6-trans-Farnesyl diphosphate + Diphosphate (R08528, EC 2.5.1.68). Catalysed by short-chain Z-isoprenyl diphosphate synthase: Nocox_25215, Nocox_37150.
* 2-cis,6-trans-Farnesyl diphosphate <=> trans,polycis-Polyprenyl diphosphate. 2-cis,6-trans-Farnesyl diphosphate + n Isopentenyl diphosphate <=> n Diphosphate + trans,polycis-Polyprenyl diphosphate (R09731, EC 2.5.1.88). Catalysed by trans,polycis-polyprenyl diphosphate synthase: Nocox_11025.
* Dimethylallyl diphosphate <=> tRNA containing 6-isopentenyladenosine. Dimethylallyl diphosphate + tRNA adenine <=> Diphosphate + tRNA containing 6-isopentenyladenosine (R01122, EC 2.5.1.75). Catalysed by tRNA dimethylallyltransferase: miaA (Nocox_10445).
* Dimethylallyl diphosphate <=> 1-Hydroxy-2-methyl-2-butenyl 4-diphosphate. Dimethylallyl diphosphate + 2 Oxidized ferredoxin + H2O <=> 1-Hydroxy-2-methyl-2-butenyl 4-diphosphate + 2 Reduced ferredoxin + 2 H+ (R08210, EC 1.17.7.4). Catalysed by 4-hydroxy-3-methylbut-2-en-1-yl diphosphate reductase: ispH1, ispH2.
* Menaquinone <=> Menaquinol. Menaquinone + H+ + NADH <=> Menaquinol + NAD+ (R02964, EC 1.6.5.2). Catalysed by NAD(P)H dehydrogenase (quinone): kefF (Nocox_19495); NAD(P)H dehydrogenase (quinone): qorB1 (Nocox_00080), qorB2 (Nocox_20640).
* 6-Amino-6-deoxyfutalosine <=> Futalosine. 6-Amino-6-deoxyfutalosine + H2O <=> Futalosine + Ammonia (R10695, EC 3.5.4.40). Catalysed by aminodeoxyfutalosine deaminase: Nocox_26905.
* Phenazine-1-carboxylate <=> 1-Hydroxyphenazine. Phenazine-1-carboxylate + NADH + Oxygen + H+ <=> 1-Hydroxyphenazine + NAD+ + CO2 + H2O (R11578, EC 1.14.13.218). Catalysed by 5-methylphenazine-1-carboxylate 1-monooxygenase: xlnD1.
* 2,3-Dihydroxybenzoate <=> Enterochelin. 6 ATP + 3 2,3-Dihydroxybenzoate + 3 L-Serine <=> Enterochelin + 6 AMP + 6 Diphosphate (R07644, EC 6.3.2.14). Catalysed by enterobactin synthetase component D / holo-[acyl-carrier protein] synthase: npt (Nocox_25620).
* Phylloquinol <=> Phylloquinone. Phylloquinone + NADH + H+ <=> Phylloquinol + NAD+ (R03816, EC 1.6.5.2). Catalysed by NAD(P)H dehydrogenase (quinone): kefF; NAD(P)H dehydrogenase (quinone): qorB1, qorB2.
* Diacetyl <=> (S)-Acetoin. Diacetyl + NADH + H+ <=> (S)-Acetoin + NAD+ (R09078, EC 1.1.1.304). Catalysed by meso-butanediol dehydrogenase / (S,S)-butanediol dehydrogenase / diacetyl reductase: fabG22 (Nocox_22670).
* L-Valine <=> 3-Methyl-2-oxobutanoic acid. L-Valine + H2O + NAD+ <=> 3-Methyl-2-oxobutanoic acid + Ammonia + NADH + H+ (R01434, EC 1.4.1.23). Catalysed by valine dehydrogenase (NAD+): vdh5 (Nocox_39445).
* 2-Oxoglutarate <=> Succinyl-CoA. 2 Reduced ferredoxin + Succinyl-CoA + CO2 + 2 H+ <=> 2 Oxidized ferredoxin + 2-Oxoglutarate + CoA (R01197, EC 1.2.7.11, 1.2.7.3). Catalysed by 2-oxoglutarate/2-oxoacid ferredoxin oxidoreductase subunit alpha: korA1, korA2; 2-oxoglutarate/2-oxoacid ferredoxin oxidoreductase subunit beta: korB1, korB2.
* 2-Oxoglutarate <=> Succinyl-CoA. 2-Oxoglutarate + CoA + NAD+ <=> Succinyl-CoA + CO2 + NADH + H+ (R08549, EC 1.2.1.105). Catalysed by dihydrolipoyl dehydrogenase: pdhD, lpdC; 2-oxoglutarate dehydrogenase E2 component (dihydrolipoamide succinyltransferase): aceF2 (Nocox_26430); multifunctional 2-oxoglutarate metabolism enzyme: kgd (Nocox_35830).
* L-Glutamate <=> 2-Oxoglutarate. 2 L-Glutamate + NADP+ <=> L-Glutamine + 2-Oxoglutarate + NADPH + H+ (R00114, EC 1.4.1.13). Catalysed by glutamate synthase (NADPH) large chain: gltB1 (Nocox_15710); glutamate synthase (NADPH) small chain: gltB2 (Nocox_15715).
* L-Glutamate <=> L-Glutamyl 5-phosphate. ATP + L-Glutamate <=> ADP + L-Glutamyl 5-phosphate (R00239, EC 2.7.2.11). Catalysed by glutamate 5-kinase: proB (Nocox_31930).
* L-Glutamate <=> N-Acetyl-L-glutamate. Acetyl-CoA + L-Glutamate <=> CoA + N-Acetyl-L-glutamate (R00259, EC 2.3.1.1). Catalysed by amino-acid N-acetyltransferase: argA (Nocox_40935); glutamate N-acetyltransferase / amino-acid N-acetyltransferase: argJ (Nocox_27195); N-acetylglutamate synthase: Nocox_31150.
* N-Acetyl-L-glutamate <=> N-Acetyl-L-glutamate 5-phosphate. ATP + N-Acetyl-L-glutamate <=> ADP + N-Acetyl-L-glutamate 5-phosphate (R02649, EC 2.7.2.8). Catalysed by acetylglutamate kinase: argB (Nocox_27190).
* Links L-2,4-Diaminobutanoate and 1,3-Diaminopropane. L-2,4-Diaminobutanoate <=> 1,3-Diaminopropane + CO2 (R07650, EC 4.1.1.86). Catalysed by L-2,4-diaminobutyrate decarboxylase: ddc1.
* Uroporphyrinogen I <=> Coproporphyrinogen I. Uroporphyrinogen I <=> Coproporphyrinogen I + 4 CO2 (R04972, EC 4.1.1.37). Catalysed by uroporphyrinogen decarboxylase: hemE.
* Coproporphyrinogen III <=> Coproporphyrin III. Coproporphyrinogen III + 3 Oxygen <=> Coproporphyrin III + 3 Hydrogen peroxide (R04178, EC 1.3.3.15). Catalysed by protoporphyrinogen/coproporphyrinogen III oxidase: hemY.
* Protoporphyrin <=> Magnesium protoporphyrin. ATP + Protoporphyrin + Magnesium cation + H2O <=> ADP + Orthophosphate + Magnesium protoporphyrin + 2 H+ (R03877, EC 6.6.1.1). Catalysed by magnesium chelatase subunit I: Nocox_37270.
* Heme <=> Heme O. Heme + H2O + trans,trans-Farnesyl diphosphate <=> Heme O + Diphosphate (R07411, EC 2.5.1.141). Catalysed by heme o synthase: ctaB (Nocox_26870).
* Heme O <=> Heme A. Heme O + H2O + 2 Acceptor <=> Heme A + 2 Reduced acceptor (R07412, EC 1.17.99.9). Catalysed by heme a synthase: ctaA (Nocox_26855).
* Heme <=> Biliverdin. Heme + 6 Reduced ferredoxin + 3 Oxygen + 6 H+ <=> Biliverdin + Fe2+ + CO + 6 Oxidized ferredoxin + 3 H2O (R11579, EC 1.14.15.20). Catalysed by heme oxygenase (biliverdin-producing, ferredoxin): pbsA1 (Nocox_17535).
* 3-Phospho-D-glycerate <=> 3-Phospho-D-glyceroyl phosphate. ATP + 3-Phospho-D-glycerate <=> ADP + 3-Phospho-D-glyceroyl phosphate (R01512, EC 2.7.2.3). Catalysed by phosphoglycerate kinase: pgk (Nocox_26955).
* 3-Phospho-D-glycerate <=> 3-Phosphonooxypyruvate. 3-Phospho-D-glycerate + NAD+ <=> 3-Phosphonooxypyruvate + NADH + H+ (R01513, EC 1.1.1.95). Catalysed by D-3-phosphoglycerate dehydrogenase / 2-oxoglutarate reductase: yoaD (Nocox_34725), serA2 (Nocox_35115), hprA3 (Nocox_42035).
* L-Serine <=> Pyruvate. L-Serine <=> Pyruvate + Ammonia (R00220, EC 4.3.1.17, 4.3.1.19). Catalysed by L-serine dehydratase: sdaB (Nocox_08420); threonine dehydratase: psdht (Nocox_14200).
* L-Serine <=> O-Phospho-L-serine. O-Phospho-L-serine + H2O <=> L-Serine + Orthophosphate (R00582, EC 3.1.3.3). Catalysed by phosphoserine phosphatase: serB1 (Nocox_01740).
* O-Phospho-L-serine <=> 3-Phosphonooxypyruvate. O-Phospho-L-serine + 2-Oxoglutarate <=> 3-Phosphonooxypyruvate + L-Glutamate (R04173, EC 2.6.1.52). Catalysed by phosphoserine aminotransferase: serC (Nocox_03965).
* L-Serine <=> L-Cysteine. L-Serine + Hydrogen sulfide <=> L-Cysteine + H2O (R00891, EC 4.2.1.22). Catalysed by cystathionine beta-synthase: cbs (Nocox_37355).
* L-Serine <=> L-Cystathionine. L-Serine + L-Homocysteine <=> L-Cystathionine + H2O (R01290, EC 4.2.1.22). Catalysed by cystathionine beta-synthase: cbs.
* L-Cystathionine <=> L-Homocysteine. L-Cystathionine + H2O <=> L-Homocysteine + Ammonia + Pyruvate (R01286, EC 4.4.1.13). Catalysed by cysteine-S-conjugate beta-lyase: patB (Nocox_31410).
* L-Homocysteine <=> L-Methionine. 5-Methyltetrahydrofolate + L-Homocysteine <=> Tetrahydrofolate + L-Methionine (R00946, EC 2.1.1.13). Catalysed by 5-methyltetrahydrofolate--homocysteine methyltransferase: metH (Nocox_26185).
* 2-(2'-Methylthio)ethylmalic acid <=> 3-(2'-Methylthio)ethylmalic acid (R08620, EC 4.2.1.170). Catalysed by 3-isopropylmalate/(R)-2-methylmalate dehydratase large subunit: leuC.
* 2-Oxo-5-methylthiopentanoic acid <=> Homomethionine. 2-Oxo-5-methylthiopentanoic acid + L-Amino acid <=> Homomethionine + 2-Oxo acid (R08622, EC 2.6.1.-). Catalysed by branched-chain amino acid aminotransferase: ilvE1, ilvE2, ilvE3.
* L-Homocysteine <=> L-Methionine. 5-Methyltetrahydropteroyltri-L-glutamate + L-Homocysteine <=> Tetrahydropteroyltri-L-glutamate + L-Methionine (R04405, EC 2.1.1.14). Catalysed by 5-methyltetrahydropteroyltriglutamate--homocysteine methyltransferase: metE (Nocox_09725).
* L-Homocysteine <=> L-Methionine. S-Methyl-L-methionine + L-Homocysteine <=> 2 L-Methionine (R11063, EC 2.1.1.10). Catalysed by homocysteine S-methyltransferase: mmuM (Nocox_14835).
* D-Glycerate <=> 2-Phospho-D-glycerate. D-Glycerate + ATP <=> 2-Phospho-D-glycerate + ADP (R08572, EC 2.7.1.165). Catalysed by glycerate 2-kinase: glxK (Nocox_14950).
* 2-Phospho-D-glycerate <=> Phosphoenolpyruvate. 2-Phospho-D-glycerate <=> Phosphoenolpyruvate + H2O (R00658, EC 4.2.1.11). Catalysed by enolase 1/2/3: eno1 (Nocox_37440), eno2 (Nocox_41790).
* 2-Phospho-D-glycerate <=> 3-Phospho-D-glycerate (R01518, EC 5.4.2.11). Catalysed by 2,3-bisphosphoglycerate-dependent phosphoglycerate mutase: gpmA2 (Nocox_03710).
* Ammonia <=> L-Glutamine. L-Glutamine + H2O <=> L-Glutamate + Ammonia (R00256, EC 3.5.1.2, 6.3.5.5). Catalysed by glutaminase: glsA1 (Nocox_37750); carbamoyl-phosphate synthase large subunit: carB2; carbamoyl-phosphate synthase small subunit: carA2; phosphoribosylformylglycinamidine synthase subunit PurQ / glutaminase: purQ (Nocox_39350).
* Acarbose <=> Acarbose 7IV-phosphate. ATP + Acarbose <=> ADP + Acarbose 7IV-phosphate (R11184, EC 2.7.1.187). Catalysed by acarbose 7IV-phosphotransferase: kdgK4 (Nocox_24910).
* L-Proline <=> (S)-1-Pyrroline-5-carboxylate. L-Proline + NAD+ <=> (S)-1-Pyrroline-5-carboxylate + NADH + H+ (R01248, EC 1.5.1.2). Catalysed by pyrroline-5-carboxylate reductase: proC1 (Nocox_01905), proC2 (Nocox_21775).
* L-Proline <=> (S)-1-Pyrroline-5-carboxylate. L-Proline + NADP+ <=> (S)-1-Pyrroline-5-carboxylate + NADPH + H+ (R01251, EC 1.5.1.2). Catalysed by pyrroline-5-carboxylate reductase: proC1, proC2.
* L-Proline <=> (S)-1-Pyrroline-5-carboxylate. L-Proline + Quinone <=> (S)-1-Pyrroline-5-carboxylate + Hydroquinone (R01253, EC 1.5.5.2). Catalysed by proline dehydrogenase: fadM1 (Nocox_01900), fadM3 (Nocox_16220).
* ATP + Glycerol <=> ADP + sn-Glycerol 3-phosphate (R00847, EC 2.7.1.30). Catalysed by glycerol kinase: glpK1 (Nocox_08195), glpK2 (Nocox_16710), glpK4 (Nocox_22675).
* Links sn-Glycerol 3-phosphate and Glycerol. sn-Glycerol 3-phosphate + H2O <=> Glycerol + Orthophosphate (R00841, EC 3.1.3.21). Catalysed by glycerol-1-phosphatase: yutF (Nocox_27085).
* Links D-Glyceraldehyde and D-Glycerate. D-Glyceraldehyde + NAD+ + H2O <=> D-Glycerate + NADH + H+ (R01752, EC 1.2.1.3). Catalysed by aldehyde dehydrogenase (NAD+): aldA1, betB2, ald3, geoB.
* CDP-diacylglycerol <=> Phosphatidylserine. CDP-diacylglycerol + L-Serine <=> CMP + Phosphatidylserine (R01800, EC 2.7.8.8). Catalysed by CDP-diacylglycerol---serine O-phosphatidyltransferase: Nocox_27020.
* Phosphatidylserine <=> Phosphatidylethanolamine. Phosphatidylserine <=> Phosphatidylethanolamine + CO2 (R02055, EC 4.1.1.65). Catalysed by phosphatidylserine decarboxylase: Nocox_27025.
* Phosphatidate <=> CDP-diacylglycerol. CTP + Phosphatidate <=> Diphosphate + CDP-diacylglycerol (R01799, EC 2.7.7.41). Catalysed by phosphatidate cytidylyltransferase: cdsA (Nocox_08940).
* Phosphatidate <=> 1-Acyl-sn-glycerol 3-phosphate. Phosphatidate + CoA <=> 1-Acyl-sn-glycerol 3-phosphate + Acyl-CoA (R02241, EC 2.3.1.51). Catalysed by 1-acyl-sn-glycerol-3-phosphate acyltransferase: plsC1 (Nocox_14825), plsC3 (Nocox_25750).
